AGORA2 Salmonella enterica subsp enterica serovar Dublin str UC16: Cell wall biosynthesis
Organism: Salmonella enterica subsp enterica serovar Dublin str UC16
38 reactions and 39 genes.

1. R07384
   CMP + 2 H+ + Plasmenylethanolamine <=> 1-Alkenyl-2-acylglycerol + CDP-ethanolamine(1-)  (cytosol)
   Genes: A670_RS19880 or WP_000964141.1

2. Ethanolamine ammonia-lyase, EC 4.3.1.7
   Ethanolamine => Acetaldehyde + Ammonium  (cytosol)
   Genes: A670_RS26345 or (A670_RS26340 or WP_000372354.1) or (A670_RS11020 or WP_000423763.1)

3. Ethanolamine phosphorylase, EC 4.99.1.-
   Ethanolamine + phosphate => (2-Aminoethyl)phosphonate + Hydrogen peroxide  (cytosol)
   Genes: A670_RS09360 or A670_RS10400

4. glucosamine-1-phosphate N-acetyltransferase, EC 2.3.1.157
   Acetyl-CoA + D-Glucosamine 1-phosphate => N-Acetyl-D-glucosamine 1-phosphate + CoA + H+  (cytosol)
   Genes: 1192688.3.2701_5_4.peg

5. glutamine synthetase (uaaAgld), EC 6.3.1.2
   ATP + Ammonium + Undecaprenyl-diphospho-N-acetylmuramoyl-(N-acetylglucosamine)-L-alanyl-D-glutamyl-L-lysyl-D-alanyl-D-alanine => ADP + H+ + phosphate + Undecaprenyl-diphospho-N-acetylmuramoyl-(N-acetylglucosamine)-L-alanyl-D-glutaminyl-L-lysyl-D-alanyl-D-alanine  (cytosol)
   Genes: A670_RS17450

6. Hexadecanoyl(palmitoyl)-glycerol-3-phosphate O-acyltransferase
   Glycerol 3-phosphate + fa6coa,Iso-C16:0 CoA Isohexadecanoyl-CoA <=> 1-hexadecanoyl-sn-glycerol 3-phosphate + CoA  (cytosol)
   Genes: (A670_RS25485 or WP_001272784.1) or (A670_RS11210 and A670_RS13310)

7. phosphoglucosamine mutase, EC 5.4.2.10
   D-Glucosamine 1-phosphate <=> D-Glucosamine 6-phosphate  (cytosol)
   Genes: 1192688.3.2492_3.peg

8. Stearoyl-glycerol-3-phosphate O-acyltransferase
   Glycerol 3-phosphate + Stearoyl-CoA (n-C18:0CoA) => 1-octadecanoyl-sn-glycerol 3-phosphate + CoA  (cytosol)
   Genes: (A670_RS25485 or WP_001272784.1) or (A670_RS11210 and A670_RS13310)

9. Tetradecanoyl-CoA(myristoyl)-glycerol-3-phosphate O-acyltransferase
   Glycerol 3-phosphate + Tetradecanoyl-CoA (n-C14:0CoA) <=> 1-tetradecanoyl-sn-glycerol 3-phosphate + CoA  (cytosol)
   Genes: (A670_RS25485 or WP_001272784.1) or (A670_RS13310 and A670_RS11210)

10. dTDP-4-amino-4,6-dideoxy-D-glucose transaminase, EC 2.6.1.59
   dTDP-4-dehydro-6-deoxy-alpha-D-glucose(2-) + L-glutamate => 2-Oxoglutarate + dTDP-4-amino-4,6-dideoxy-D-galactose  (cytosol)
   Genes: A670_RS19735

11. dTDP-4-amino-4,6-dideoxy-D-glucose acetyltransferase, EC 2.3.1.210
   Acetyl-CoA + dTDP-4-amino-4,6-dideoxy-D-galactose => CoA + dTDP-4-acetamido-4,6-dideoxy-D-galactose + H+  (cytosol)
   Genes: A670_RS19730

12. DTDP-4-Dehydrorhamnose 3, 5-Epimerase, EC 5.1.3.13
   dTDP-4-dehydro-6-deoxy-alpha-D-glucose(2-) => dTDP-4-dehydro-6-deoxy-L-mannose(2-)  (cytosol)
   Genes: A670_RS20385 or WP_000973709.1

13. myristoyl-lipoteichoic acid synthesis (n=24), linked, N-acetylglucosamine substituted, EC 2.7.8.-
   Myristoyllipoteichoic acid (n=24), linked, unsubstituted + 24 UDP-N-acetyl-alpha-D-glucosamine(2-) <=> 24 H+ + Myristoyllipoteichoic acid (n=24), linked, N-acetyl-D-glucosamine + 24 UDP  (cytosol)
   Genes: A670_RS19700

14. palmitoyl-lipoteichoic acid synthesis (n=24), linked, N-acetylglucosamine substituted, EC 2.7.8.-
   Palmitoyllipoteichoic acid (n=24), linked, unsubstituted + 24 UDP-N-acetyl-alpha-D-glucosamine(2-) <=> 24 H+ + Palmitoyllipoteichoic acid (n=24), linked, N-acetyl-D-glucosamine + 24 UDP  (cytosol)
   Genes: A670_RS19700

15. stearoyl-lipoteichoic acid synthesis (n=24), linked, N-acetylglucosamine substituted, EC 2.7.8.-
   Stearoyllipoteichoic acid (n=24), linked, unsubstituted + 24 UDP-N-acetyl-alpha-D-glucosamine(2-) <=> 24 H+ + Stearoyllipoteichoic acid (n=24), linked, N-acetyl-D-glucosamine + 24 UDP  (cytosol)
   Genes: A670_RS19700

16. anteisopentadecanoyl-lipoteichoic acid synthesis (n=24), linked, N-acetylglucosamine substituted, EC 2.7.8.-
   Anteisopentadecanoyllipoteichoic acid (n=24), linked, unsubstituted + 24 UDP-N-acetyl-alpha-D-glucosamine(2-) <=> Anteisopentadecanoyllipoteichoic acid (n=24), linked, N-acetyl-D-glucosamine + 24 H+ + 24 UDP  (cytosol)
   Genes: A670_RS19700

17. anteisoheptadecanoyl-lipoteichoic acid synthesis (n=24), linked, N-acetylglucosamine substituted, EC 2.7.8.-
   Anteisoheptadecanoyllipoteichoic acid (n=24), linked, unsubstituted + 24 UDP-N-acetyl-alpha-D-glucosamine(2-) <=> Anteisoheptadecanoyllipoteichoic acid (n=24), linked, N-acetyl-D-glucosamine + 24 H+ + 24 UDP  (cytosol)
   Genes: A670_RS19700

18. isotetradecanoyl-lipoteichoic acid synthesis (n=24), linked, N-acetylglucosamine substituted, EC 2.7.8.-
   Isotetradecanoyllipoteichoic acid (n=24), linked, unsubstituted + 24 UDP-N-acetyl-alpha-D-glucosamine(2-) <=> 24 H+ + Isotetradecanoyllipoteichoic acid (n=24), linked, N-acetyl-D-glucosamine + 24 UDP  (cytosol)
   Genes: A670_RS19700

19. isopentadecanoyl-lipoteichoic acid synthesis (n=24), linked, N-acetylglucosamine substituted, EC 2.7.8.-
   Isopentadecanoyllipoteichoic acid (n=24), linked, unsubstituted + 24 UDP-N-acetyl-alpha-D-glucosamine(2-) <=> 24 H+ + Isopentadecanoyllipoteichoic acid (n=24), linked, N-acetyl-D-glucosamine + 24 UDP  (cytosol)
   Genes: A670_RS19700

20. isohexadecanoyl-lipoteichoic acid synthesis (n=24), linked, N-acetylglucosamine substituted, EC 2.7.8.-
   Isohexadecanoyllipoteichoic acid (n=24), linked, unsubstituted + 24 UDP-N-acetyl-alpha-D-glucosamine(2-) <=> 24 H+ + Isohexadecanoyllipoteichoic acid (n=24), linked, N-acetyl-D-glucosamine + 24 UDP  (cytosol)
   Genes: A670_RS19700

21. isoheptadecanoyl-lipoteichoic acid synthesis (n=24), linked, N-acetylglucosamine substituted, EC 2.7.8.-
   Isoheptadecanoyllipoteichoic acid (n=24), linked, unsubstituted + 24 UDP-N-acetyl-alpha-D-glucosamine(2-) <=> 24 H+ + Isoheptadecanoyllipoteichoic acid (n=24), linked, N-acetyl-D-glucosamine + 24 UDP  (cytosol)
   Genes: A670_RS19700

22. UDP-N-acetylenolpyruvoylglucosamine reductase, EC 1.1.1.158
   H+ + NADPH + UDP-N-acetyl-3-O-(1-carboxyvinyl)-D-glucosamine => NADP+ + UDP-N-acetylmuramate  (cytosol)
   Genes: A670_RS10005 or WP_000149780.1

23. UDP-N-acetylmuramoyl-L-alanine synthetase, EC 6.3.2.8
   L-alanine + ATP + UDP-N-acetylmuramate => ADP + H+ + phosphate + UDP-N-acetylmuramoyl-L-alanine  (cytosol)
   Genes: A670_RS19900 or (WP_000919233.1 or WP_000167219.1)

24. UDP-N-acetylmuramoyl-L-alanyl-D-glutamate synthetase, EC 6.3.2.9
   ATP + D-Glutamate + UDP-N-acetylmuramoyl-L-alanine => ADP + H+ + phosphate + UDP-N-acetylmuramoyl-L-alanyl-D-glutamate  (cytosol)
   Genes: A670_RS19885

25. UDP-N-acetylmuramoyl-L-alanyl-D-glutamate:L-lysine ligase
   ATP + L-lysine + UDP-N-acetylmuramoyl-L-alanyl-D-glutamate <=> ADP + H+ + phosphate + UDP-N-acetylmuramoyl-L-alanyl-alpha-D-glutamyl-L-lysine  (cytosol)
   Genes: A670_RS19065 or WP_001574944.1

26. UDP-N-acetylmuramoyl-L-alanyl-D-glutamyl-meso-2,6-diaminopimelate synthetase, EC 6.3.2.13
   meso-2,6-Diaminoheptanedioate + ATP + UDP-N-acetylmuramoyl-L-alanyl-D-glutamate => ADP + H+ + phosphate + UDP-N-acetylmuramoyl-L-alanyl-D-gamma-glutamyl-meso-2,6-diaminopimelate  (cytosol)
   Genes: A670_RS19870

27. UDP-N-acetylmuramoyl-L-alanyl-D-glutamyl-meso-2,6-diaminopimeloyl-D-alanyl-D-alanine synthetase, EC 6.3.2.15
   D-Alanyl-D-alanine + ATP + UDP-N-acetylmuramoyl-L-alanyl-D-gamma-glutamyl-meso-2,6-diaminopimelate => ADP + H+ + phosphate + UDP-N-acetylmuramoyl-L-alanyl-D-glutamyl-meso-2,6-diaminopimeloyl-D-alanyl-D-alanine  (cytosol)

28. phospho-N-acetylmuramoyl-pentapeptide-transferase (meso-2,6-diaminopimelate), EC 2.7.8.13
   Undecaprenyl phosphate + UDP-N-acetylmuramoyl-L-alanyl-D-glutamyl-meso-2,6-diaminopimeloyl-D-alanyl-D-alanine => Undecaprenyl-diphospho-N-acetylmuramoyl-L-alanyl-D-glutamyl-meso-2,6-diaminopimeloyl-D-alanyl-D-alanine + UMP  (cytosol)
   Genes: A670_RS19880 or WP_000964141.1

29. UDP-N-acetylglucosamine-N-acetylmuramyl-(pentapeptide)pyrophosphoryl-undecaprenol N-acetylglucosamine transferase, EC 2.4.1.227
   UDP-N-acetyl-alpha-D-glucosamine(2-) + Undecaprenyl-diphospho-N-acetylmuramoyl-L-alanyl-D-glutamyl-meso-2,6-diaminopimeloyl-D-alanyl-D-alanine => H+ + Undecaprenyl-diphospho-N-acetylmuramoyl-(N-acetylglucosamine)-L-ala-D-glu-meso-2,6-diaminopimeloyl-D-ala-D-ala + UDP  (cytosol)
   Genes: A670_RS19895 or WP_000016616.1

30. glutamine synthetase (uaagmda), EC 6.3.1.2
   ATP + Ammonium + Undecaprenyl-diphospho-N-acetylmuramoyl-(N-acetylglucosamine)-L-ala-D-glu-meso-2,6-diaminopimeloyl-D-ala-D-ala => ADP + H+ + phosphate + Undecaprenyl-diphospho-N-acetylmuramoyl-(N-acetylglucosamine)-L-alanyl-D-glutaminyl-meso-2,6-diaminopimeloyl-D-alanyl-D-alanine  (cytosol)
   Genes: A670_RS17450

31. Peptidoglycan subunit synthesis
   Peptidoglycan polymer (n-1 subunits) + H+ + Undecaprenyl-diphospho-N-acetylmuramoyl-(N-acetylglucosamine)-L-ala-D-glu-meso-2,6-diaminopimeloyl-D-ala-D-ala => Peptidoglycan polymer (n subunits) + CO2 + Undecaprenyl diphosphate  (cytosol)
   Genes: A670_RS09095 or A670_RS20215

32. undecaprenyl-diphosphatase, EC 3.6.1.27
   H2O + Undecaprenyl diphosphate => H+ + phosphate + Undecaprenyl phosphate  (cytosol)
   Genes: WP_001531378.1 or WP_001281934.1 or A670_RS13300

33. UDP-N-acetylglucosamine:undecaprenylphosphate N-acetylglucosamine -1-phosphate transferase, EC 2.7.8.33
   UDP-N-acetyl-alpha-D-glucosamine(2-) + Undecaprenyl phosphate => UMP + Undecaprenyl diphospho N-acetyl-glucosamine  (cytosol)
   Genes: A670_RS19700

34. phospho-N-acetylmuramoyl-pentapeptide-transferase (gamma-glutamate), EC 2.7.8.13
   UDP-N-acetylmuramoyl-L-alanyl-gamma-D-glutamyl-L-lysyl-D-alanyl-D-alanine + Undecaprenyl phosphate => Undecaprenyl-diphospho-N-acetylmuramoyl-L-alanyl-gamma-D-glutamyl-L-lysyl-D-alanyl-D-alanine + UMP  (cytosol)
   Genes: WP_000964141.1 or A670_RS19880

35. UDP-N-acetylglucosamine-N-acetylmuramyl-(pentapeptide)pyrophosphoryl-undecaprenol N-acetylglucosamine transferase, EC 2.4.1.227
   Undecaprenyl-diphospho-N-acetylmuramoyl-L-alanyl-gamma-D-glutamyl-L-lysyl-D-alanyl-D-alanine + UDP-N-acetyl-alpha-D-glucosamine(2-) => H+ + Undecaprenyl-diphospho-N-acetylmuramoyl-(N-acetylglucosamine)-L-alanyl-gamma-D-glutamyl-L-lysyl-D-alanyl-D-alanine + UDP  (cytosol)
   Genes: A670_RS19895 or WP_000016616.1

36. glutamine synthetase (uaaGgla), EC 6.3.1.2
   ATP + Ammonium + Undecaprenyl-diphospho-N-acetylmuramoyl-(N-acetylglucosamine)-L-alanyl-gamma-D-glutamyl-L-lysyl-D-alanyl-D-alanine => ADP + H+ + phosphate + Undecaprenyl-diphospho-N-acetylmuramoyl-(N-acetylglucosamine)-L-alanyl-D-isoglutaminyl-L-lysyl-D-alanyl-D-alanine  (cytosol)
   Genes: A670_RS17450

37. Undecaprenyl diphosphate synthase, EC 2.5.1.31
   Farnesyl diphosphate + 8 Isopentenyl diphosphate => 8 Diphosphate + Undecaprenyl diphosphate  (cytosol)
   Genes: A670_RS07535

38. URFGTT, EC 2.1.1.-
   2-Octaprenyl-6-methoxy-1,4-benzoquinone + S-Adenosyl-L-methionine => 2-Octaprenyl-3-methyl-6-methoxy-1,4-benzoquinone + S-Adenosyl-L-homocysteine + H+  (cytosol)
   Genes: 1192688.3.2163_13.peg